One subsystem of Path2Models BMID000000141327, a genome-scale metabolic model of Enterobacter aerogenes (strain ATCC 13048 / DSM 30053 / JCM 1235 / KCTC 2190 / NBRC 13534 / NCIMB 10102 / NCTC 10006): 29 reactions and 43 genes.
The model assigns no subsystems; reactions are grouped by the KEGG pathway of their KEGG reaction, so a group may be only a fragment of its pathway. Arrows are two-way because the pipeline did not curate directions.

1. CDP-diacylglycerol:L-serine 3-phosphatidyltransferase, EC 2.7.8.8
   H(+) + CMP + 3-sn-phosphatidyl-L-serine <=> a CDP-diacylglycerol + L-serine  (intracellular)
   Genes: EAE_01010 or MetaCyc_GHNA_204_MONOMER

2. CTP:phosphatidate cytidyltransferase, EC 2.7.7.41
   H(+) + diphosphate(3-) + a CDP-diacylglycerol <=> H(+) + a 1,2-diacylglycerol-3-phosphate + CTP(3-)  (intracellular)
   Genes: EAE_11670 or MetaCyc_GHNA_2378_MONOMER

3. acyl-CoA:1-acyl-sn-glycerol-3-phosphate 2-O-acyltransferase, EC 2.3.1.51
   a 1,2-diacylglycerol-3-phosphate + CoA <=> 1-acyl-sn-glycerol 3-phosphate + acyl-CoA  (intracellular)
   Genes: EAE_03525 or MetaCyc_GHNA_720_MONOMER

4. acyl-CoA:sn-glycerol-3-phosphate 1-O-acyltransferase, EC 2.3.1.15
   CoA + 1-acyl-sn-glycerol 3-phosphate <=> acyl-CoA + sn-glycerol 3-phosphate(2-)  (intracellular)
   Genes: EAE_03665 or EAE_08420 or EAE_16360 or MetaCyc_GHNA_746_MONOMER or MetaCyc_GHNA_1726_MONOMER

5. sn-Glycero-3-phosphoethanolamine glycerophosphohydrolase, EC 3.1.4.2, 3.1.4.46
   H2O + sn-glycero-3-phosphoethanolamine zwitterion <=> H(+) + ethanolamine + sn-glycerol 3-phosphate(2-)  (intracellular)
   Genes: EAE_05455 or EAE_24255

6. L-1-phosphatidylethanolamine:L-serine phosphatidyltransferase, EC 2.7.8.29
   ethanolamine + 3-sn-phosphatidyl-L-serine <=> sn-glycero-3-phosphoethanolamine zwitterion + L-serine  (intracellular)
   Genes: EAE_09260

7. Phosphatidylethanolamine 2-acylhydrolase, EC 3.1.1.4
   H2O + sn-glycero-3-phosphoethanolamine zwitterion <=> H(+) + fatty acid anion + 1-acyl-sn-glycero-3-phosphoethanolamine  (intracellular)
   Genes: EAE_07930

8. Phosphatidylcholine 1-acylhydrolase, EC 3.1.1.32
   H(+) + 2-acylglycerophosphocholine + fatty acid anion <=> H(+) + a 1,2-diacyl-sn-glycero-3-phosphocholine + H2O  (intracellular)
   Genes: EAE_07930 or MetaCyc_GHNA_1615_MONOMER

9. Phosphatidylcholine 2-acylhydrolase, EC 3.1.1.4
   H(+) + fatty acid anion + 1-acylglycerophosphocholine <=> H(+) + a 1,2-diacyl-sn-glycero-3-phosphocholine + H2O  (intracellular)
   Genes: EAE_07930

10. Phosphatidylserine 1-acylhydrolase, EC 3.1.1.32
   H2O + 3-sn-phosphatidyl-L-serine <=> 2-acyl-sn-glycero-3-phosphoserine + fatty acid anion  (intracellular)
   Genes: EAE_07930

11. Phosphatidylethanolamine 1-acylhydrolase, EC 3.1.1.32
   H2O + sn-glycero-3-phosphoethanolamine zwitterion <=> H(+) + fatty acid anion + 2-acyl-sn-glycero-3-phosphoethanolamine  (intracellular)
   Genes: EAE_07930 or MetaCyc_GHNA_1615_MONOMER

12. 1-Acyl-sn-glycero-3-phosphoethanolamine aldehydohydrolase, EC 3.1.1.5
   H2O + 1-acyl-sn-glycero-3-phosphoethanolamine <=> H(+) + sn-glycero-3-phosphoethanolamine zwitterion + fatty acid anion  (intracellular)
   Genes: EAE_07955

13. L-2-Lysophosphatidylethanolamine aldehydohydrolase, EC 3.1.1.5
   H2O + 2-acyl-sn-glycero-3-phosphoethanolamine <=> sn-glycero-3-phosphoethanolamine zwitterion + fatty acid anion  (intracellular)
   Genes: EAE_07955

14. R02744, EC 3.1.1.5
   H2O + 2-acylglycerophosphocholine <=> H(+) + L-alpha-glycerophosphocholine + fatty acid anion  (intracellular)
   Genes: EAE_07955 or MetaCyc_GHNA_2670_MONOMER or MetaCyc_GHNA_4703_MONOMER or MetaCyc_GHNA_1620_MONOMER

15. 1-Acyl-sn-glycero-3-phosphocholine acylhydrolase, EC 3.1.1.4, 3.1.1.5
   H2O + 1-acylglycerophosphocholine <=> L-alpha-glycerophosphocholine + fatty acid anion  (intracellular)
   Genes: EAE_07955

16. sn-Glycero-3-phosphocholine glycerophosphohydrolase, EC 3.1.4.2, 3.1.4.46
   H2O + L-alpha-glycerophosphocholine <=> H(+) + sn-glycerol 3-phosphate(2-) + choline  (intracellular)
   Genes: EAE_05455 or EAE_24255

17. sn-Glycerol-3-phosphate:NAD+ 2-oxidoreductase, EC 1.1.1.261, 1.1.1.8, 1.1.1.94
   H(+) + NADH(2-) + glycerone phosphate <=> sn-glycerol 3-phosphate(2-) + NAD(+)  (intracellular)
   Genes: EAE_06250

18. sn-Glycerol-3-phosphate:NADP+ 2-oxidoreductase, EC 1.1.1.261, 1.1.1.94
   H(+) + NADPH + glycerone phosphate <=> NADP(+) + sn-glycerol 3-phosphate(2-)  (intracellular)
   Genes: EAE_06250 or MetaCyc_GHNA_1263_MONOMER

19. sn-Glycerol-3-phosphate:(acceptor) 2-oxidoreductase, EC 1.1.5.3, 1.1.99.5
   H(+) + sn-glycerol 3-phosphate(2-) + FAD <=> H(+) + FADH2 + glycerone phosphate  (intracellular)
   Genes: EAE_05370 or EAE_24265 or EAE_24270 or EAE_24275

20. Phosphatidylglycerophosphate phosphohydrolase, EC 3.1.3.27
   H2O + 3-(3-sn-phosphatidyl)-sn-glycerol 1-phosphate <=> sn-glycerol 3-phosphate(2-) + phosphate  (intracellular)
   Genes: EAE_12560 or EAE_21320 or MetaCyc_GHNA_4328_MONOMER or MetaCyc_GHNA_2564_MONOMER

21. CDP-diacylglycerol:sn-glycerol-3-phosphate 3-phosphatidyltransferase, EC 2.7.8.5
   H(+) + CMP + 3-(3-sn-phosphatidyl)-sn-glycerol 1-phosphate <=> a CDP-diacylglycerol + sn-glycerol 3-phosphate(2-)  (intracellular)
   Genes: EAE_23015 or MetaCyc_GHNA_4664_MONOMER

22. CDP-diacylglycerol phosphatidylhydrolase, EC 3.6.1.26
   H2O + a CDP-diacylglycerol <=> 2 H(+) + a 1,2-diacylglycerol-3-phosphate + CMP  (intracellular)
   Genes: EAE_06490 or MetaCyc_GHNA_1311_MONOMER

23. ATP:1,2-diacylglycerol 3-phosphotransferase, EC 2.7.1.107
   H(+) + a 1,2-diacylglycerol-3-phosphate + ADP <=> ATP + 1,2-diacyl-sn-glycerol  (intracellular)
   Genes: EAE_08425 or MetaCyc_GHNA_1727_MONOMER

24. 1,2-diacyl-sn-glycerol 3-phosphate phosphohydrolase, EC 3.1.3.4, 3.1.3.81
   1,2-diacyl-sn-glycerol + phosphate <=> a 1,2-diacylglycerol-3-phosphate + H2O  (intracellular)
   Genes: EAE_08425

25. CTP:1,2-diacyl-sn-glycerol 3-phosphotransferase, EC 2.7.1.174
   H(+) + a 1,2-diacylglycerol-3-phosphate + CDP <=> 1,2-diacyl-sn-glycerol + CTP(3-)  (intracellular)
   Genes: EAE_08425

26. CDP-diacylglycerol:phosphatidylglycerol 3-phosphatidyltransferase, EC 2.7.8.-, 2.7.8.5
   H(+) + CMP + a cardiolipin <=> a CDP-diacylglycerol + sn-glycerol 3-phosphate(2-)  (intracellular)
   Genes: EAE_14530 or EAE_16940 or MetaCyc_GHNA_3455_MONOMER

27. R07390, EC 2.7.8.-
   alditol + a cardiolipin <=> 2 sn-glycerol 3-phosphate(2-)  (intracellular)
   Genes: EAE_14530 or EAE_16940 or MetaCyc_GHNA_2970_MONOMER or MetaCyc_GHNA_3455_MONOMER

28. Phsophatidyl-L-serine carboxy-lyase, EC 4.1.1.65
   H(+) + 3-sn-phosphatidyl-L-serine <=> CO(2) + sn-glycero-3-phosphoethanolamine zwitterion  (intracellular)
   Genes: EAE_09260 or MetaCyc_GHNA_1889_MONOMER

29. 2-Acyl-sn-glycero-3-phosphoethanolamine O-acyltransferase, EC 2.3.1.40
   2-acyl-sn-glycero-3-phosphoethanolamine + acyl-[acyl-carrier protein] <=> sn-glycero-3-phosphoethanolamine zwitterion + holo-[acyl-carrier protein]  (intracellular)
   Genes: EAE_02180 or MetaCyc_GHNA_449_MONOMER

Subsystem: Glycerophospholipid metabolism